Path2Models BMID000000141964: Reactions with no subsystem (part 2 of 4)
Organism: Cyanothece sp. (strain PCC 8802)
636 reactions and 481 genes.

165. MNXR20967_i, EC 1.3.1.10
   H(+) + a trans-Δ3-cis-Δ7-tetradecenoyl-[acp] + NADPH ⇌ a cis-Δ7-tetradecenoyl-[acp] + NADP(+)  (intracellular)

166. MNXR37316_i, EC 2.3.1.41
   a 3-oxo-cis-Δ9-hexadecenoyl-[acp] + CO(2) + holo-[acyl-carrier protein] ⇌ a cis-Δ7-tetradecenoyl-[acp] + a malonyl-[acp]  (intracellular)

167. MNXR64034_i, EC 2.3.1.41
   a cis-delta11-C30:1-[acp] + a malonyl-[acp] ⇌ a cis-delta13-3-oxo-C32:1-[acp] + CO(2) + holo-[acyl-carrier protein]  (intracellular)

168. MNXR64039_i, EC 1.1.1.100
   H(+) + a cis-delta13-3-oxo-C32:1-[acp] + NADPH ⇌ a cis-delta13-3-hydroxyC32:1-[acp] + NADP(+)  (intracellular)
   Genes: MetaCyc_GJC3_4375_MONOMER

169. MNXR24442_i, EC 1.1.1.100
   NADPH + a 3-oxo-behenoyl-[acp] ⇌ NADP(+) + a (R)-3-hydroxybehenoyl-[acp]  (intracellular)
   Genes: MetaCyc_GJC3_4375_MONOMER

170. MNXR64011_i, EC 1.1.1.100
   H(+) + a cis,cis-delta13,31-3-oxo-C50:2-[acp] + NADPH ⇌ a cis,cis-delta13,31-3-hydroxy C50:2-[acp] + NADP(+)  (intracellular)
   Genes: MetaCyc_GJC3_4375_MONOMER

171. MNXR20331_i, EC 1.3.1.10
   H(+) + a trans-2-enoyl-[acyl-carrier protein] + NADPH ⇌ NADP(+) + a 2,3,4-saturated fatty acyl-[acp]  (intracellular)

172. MNXR20330_i, EC 1.3.1.9
   H(+) + NADH(2-) + a trans-2-enoyl-[acyl-carrier protein] ⇌ a 2,3,4-saturated fatty acyl-[acp] + NAD(+)  (intracellular)

173. MNXR36837_i, EC 2.3.1.41
   CO(2) + a 3-oxoacyl-[acp] + holo-[acyl-carrier protein] ⇌ a 2,3,4-saturated fatty acyl-[acp] + a malonyl-[acp]  (intracellular)
   Genes: MetaCyc_GJC3_1214_MONOMER or MetaCyc_GJC3_1845_MONOMER or MetaCyc_GJC3_2897_MONOMER

174. MNXR64045_i, EC 2.3.1.41
   a cis-delta5-C24:1-[acp] + a malonyl-[acp] ⇌ a cis-delta7-3-oxo-C26:1-[acp] + CO(2) + holo-[acyl-carrier protein]  (intracellular)

175. MNXR64052_i, EC 1.1.1.100
   H(+) + a cis-delta7-3-oxo-C26:1-[acp] + NADPH ⇌ a cis-delta7-3-hydroxyC26:1-[acp] + NADP(+)  (intracellular)
   Genes: MetaCyc_GJC3_4375_MONOMER

176. MNXR64073_i, EC 1.1.1.100
   H(+) + a cis,cis-delta9,27-3-oxo-C46:2-[acp] + NADPH ⇌ a cis,cis-delta9,27-3-hydroxyC46:2-[acp] + NADP(+)  (intracellular)
   Genes: MetaCyc_GJC3_4375_MONOMER

177. MNXR64065_i, EC 1.1.1.100
   H(+) + a cis,cis-delta15,27-3-oxo-C46:2-[acp] + NADPH ⇌ a cis,cis-delta15,27-3-hydroxyC46:2-[acp] + NADP(+)  (intracellular)
   Genes: MetaCyc_GJC3_4375_MONOMER

178. MNXR64059_i, EC 1.1.1.100
   H(+) + a cis,cis-delta19,37-3-oxo-C56:2-[acp] + NADPH ⇌ a cis,cis-delta19,37-3-hydroxy-C56:2-[acp] + NADP(+)  (intracellular)
   Genes: MetaCyc_GJC3_4375_MONOMER

179. MNXR23894_i
   H(+) + a cis-vaccen-2-enoyl-[acp] + NADPH ⇌ a cis-vaccenoyl-[acp] + NADP(+)  (intracellular)

180. MNXR37890_i, EC 3.1.2.14
   H(+) + cis-vaccenate + holo-[acyl-carrier protein] ⇌ a cis-vaccenoyl-[acp] + H2O  (intracellular)
   Genes: MetaCyc_GJC3_3131_MONOMER

181. MNXR23888_i, EC 1.1.1.100
   H(+) + a 3-oxo-petroslinoyl-[acp] + NADPH ⇌ a (R)-3-hydroxypetroselinoyl-[acp] + NADP(+)  (intracellular)
   Genes: MetaCyc_GJC3_4375_MONOMER

182. MNXR21506_i, EC 1.1.1.100
   H(+) + a 3-oxo-glutaryl-[acp] methyl ester + NADPH ⇌ a 3R-hydroxyglutaryl-[acp] methyl ester + NADP(+)  (intracellular)
   Genes: MetaCyc_GJC3_4375_MONOMER

183. MNXR21507_i, EC 4.2.1.59
   a 3R-hydroxyglutaryl-[acp] methyl ester ⇌ an enoylglutaryl-[acp] methyl ester + H2O  (intracellular)

184. MNXR64079_i, EC 1.1.1.100
   H(+) + a cis,cis-delta17,29-3-oxo-C48:2-[acp] + NADPH ⇌ a cis,cis-delta17,29-3-hydroxyC48:2-[acp] + NADP(+)  (intracellular)
   Genes: MetaCyc_GJC3_4375_MONOMER

185. MNXR24132_i, EC 1.3.1.10
   H(+) + a trans-Δ3-cis-Δ5-dodecenoyl-[acp] + NADPH ⇌ a cis-Δ5-dodecenoyl-[acp] + NADP(+)  (intracellular)

186. MNXR37315_i, EC 2.3.1.41
   a 3-oxo-cis-Δ7-tetradecenoyl-[acp] + CO(2) + holo-[acyl-carrier protein] ⇌ a cis-Δ5-dodecenoyl-[acp] + a malonyl-[acp]  (intracellular)
   Genes: MetaCyc_GJC3_3123_MONOMER or MetaCyc_GJC3_3128_MONOMER

187. MNXR64020_i, EC 2.3.1.41
   a cis-delta11-3-oxo-C30:1-[acp] + CO(2) + holo-[acyl-carrier protein] ⇌ a cis-delta9-C28:1-[acp] + a malonyl-[acp]  (intracellular)

188. MNXR64009_i, EC 2.3.1.41
   a cis-delta17-C36:1-[acp] + a malonyl-[acp] ⇌ a cis-delta19-3-oxo-C38:1-[acp] + CO(2) + holo-[acyl-carrier protein]  (intracellular)

189. MNXR64012_i, EC 1.1.1.100
   H(+) + a cis-delta19-3-oxo-C38:1-[acp] + NADPH ⇌ a cis-delta19-3-hydroxyC38:1-[acp] + NADP(+)  (intracellular)
   Genes: MetaCyc_GJC3_4375_MONOMER

190. MNXR64035_i, EC 1.1.1.100
   H(+) + a cis-delta9-3-oxo-C28:1-[acp] + NADPH ⇌ a cis-delta9-3-hydroxyC28:1-[acp] + NADP(+)  (intracellular)
   Genes: MetaCyc_GJC3_4375_MONOMER

191. MNXR64021_i, EC 1.1.1.100
   H(+) + a cis-delta11-3-oxo-C30:1-[acp] + NADPH ⇌ a cis-delta11-3-hydroxyC30:1-[acp] + NADP(+)  (intracellular)
   Genes: MetaCyc_GJC3_4375_MONOMER

192. MNXR64043_i, EC 1.1.1.100
   H(+) + a cis-delta21-3-oxo-C40:1-[acp] + NADPH ⇌ a cis-delta21-3-hydroxyC40:1-[acp] + NADP(+)  (intracellular)
   Genes: MetaCyc_GJC3_4375_MONOMER

193. MNXR64031_i, EC 1.1.1.100
   H(+) + a cis,cis-delta13,25-3-oxo-C44:2-[acp] + NADPH ⇌ a cis,cis-delta13,25-3-hydroxyC44:2-[acp] + NADP(+)  (intracellular)
   Genes: MetaCyc_GJC3_4375_MONOMER

194. RXN-14050
   1-pyrroline-3-hydroxy-5-carboxylate + NADP(+) + 2 H2O ⇌ NADPH + H(+) + 4-hydroxy-L-glutamate: C5H8NO5  (intracellular)
   Genes: MetaCyc_GJC3_114_MONOMER

195. MNXR23892_i, EC 1.1.1.100
   H(+) + a 3-oxo-cis-vaccenoyl-[acp] + NADPH ⇌ a (R)-3-hydroxy-cis-vaccenoyl-[acp] + NADP(+)  (intracellular)
   Genes: MetaCyc_GJC3_4375_MONOMER

196. MNXR23893_i, EC 4.2.1.59
   a (R)-3-hydroxy-cis-vaccenoyl-[acp] ⇌ a cis-vaccen-2-enoyl-[acp] + H2O  (intracellular)

197. MNXR20965_i, EC 1.1.1.100
   H(+) + a 3-oxo-cis-Δ7-tetradecenoyl-[acp] + NADPH ⇌ a 3R-hydroxy cis Δ7-tetradecenoyl-[acp] + NADP(+)  (intracellular)
   Genes: MetaCyc_GJC3_4375_MONOMER

198. MNXR20966_i, EC 4.2.1.59
   a 3R-hydroxy cis Δ7-tetradecenoyl-[acp] ⇌ a trans-Δ3-cis-Δ7-tetradecenoyl-[acp] + H2O  (intracellular)

199. MNXR64091_i, EC 1.1.1.100
   H(+) + a cis,cis-delta19,31-3-oxo-C50:2-[acp] + NADPH ⇌ a cis,cis-delta19,31-3-hydroxyC50:2-[acp] + NADP(+)  (intracellular)
   Genes: MetaCyc_GJC3_4375_MONOMER

200. MNXR64085_i, EC 1.1.1.100
   H(+) + a cis,cis-delta11,29-3-oxo-C48:2-[acp] + NADPH ⇌ a cis,cis-delta11,29-3-hydroxy C48:2-[acp] + NADP(+)  (intracellular)
   Genes: MetaCyc_GJC3_4375_MONOMER

201. MNXR64074_i, EC 1.1.1.100
   H(+) + a cis,cis-delta21,39-3-oxo-C58:2-[acp] + NADPH ⇌ a cis,cis-delta21,39-3-hydroxyC58:2-[acp] + NADP(+)  (intracellular)
   Genes: MetaCyc_GJC3_4375_MONOMER

202. MNXR64040_i, EC 1.1.1.100
   H(+) + a cis,cis-delta7,19-3-oxo-C38:2-[acp] + NADPH ⇌ a cis,cis-delta7,19-3-hydroxyC38:2-[acp] + NADP(+)  (intracellular)
   Genes: MetaCyc_GJC3_4375_MONOMER

203. MNXR21510_i, EC 1.1.1.100
   H(+) + a 3-oxo-pimelyl-[acp] methyl ester + NADPH ⇌ a 3R-hydroxypimelyl-[acp] methyl ester + NADP(+)  (intracellular)
   Genes: MetaCyc_GJC3_4375_MONOMER

204. MNXR21511_i, EC 4.2.1.59
   a 3R-hydroxypimelyl-[acp] methyl ester ⇌ an enoylpimelyl-[acp] methyl ester + H2O  (intracellular)

205. MNXR19616_i, EC 1.1.1.100
   H(+) + NADPH + a 3-oxoacyl-[acp] ⇌ NADP(+) + a (3R)-3-hydroxyacyl-[acyl-carrier protein]  (intracellular)
   Genes: MetaCyc_GJC3_4375_MONOMER

206. MNXR19611_i, EC 4.2.1.59
   H2O + a trans-2-enoyl-[acyl-carrier protein] ⇌ a (3R)-3-hydroxyacyl-[acyl-carrier protein]  (intracellular)

207. MNXR24381_i, EC 1.3.1.-
   a (1'-hydroxy-3',5'-dioxo-2'-(3''-oxobutanoyl)cyclohexyl)-3,5-dioxohexanethioate-[PKS-acp] + NADPH ⇌ a (1',5'-dihydroxy-3'-oxo-2'-(3''-oxobutanoyl)cyclohexyl)-3,5-dioxohexanethioate-[PKS-acp] + NADP(+)  (intracellular)
   Genes: MetaCyc_GJC3_4631_MONOMER or MetaCyc_GJC3_17_MONOMER or MetaCyc_GJC3_203_MONOMER or MetaCyc_GJC3_289_MONOMER or MetaCyc_GJC3_3012_MONOMER or MetaCyc_GJC3_3229_MONOMER

208. MNXR64024_i, EC 1.1.1.100
   H(+) + a cis,cis-delta5,23-3-oxo-C42:2-[acp] + NADPH ⇌ a cis,cis-delta5,23-3-hydroxyC42:2-[acp] + NADP(+)  (intracellular)
   Genes: MetaCyc_GJC3_4375_MONOMER

209. MNXR64017_i, EC 1.1.1.100
   H(+) + a cis,cis-delta15,33-3-oxo-C52:2-[acp] + NADPH ⇌ a cis,cis-delta15,33-3-hydroxy C52:2-[acp] + NADP(+)  (intracellular)
   Genes: MetaCyc_GJC3_4375_MONOMER

210. MNXR64056_i, EC 1.1.1.100
   H(+) + a cis,cis-delta7,25-3-oxo-C44:2-[acp] + NADPH ⇌ a cis,cis-delta7,25-3-hydroxyC44:2-[acp] + NADP(+)  (intracellular)
   Genes: MetaCyc_GJC3_4375_MONOMER

211. MNXR62742_i, EC 1.1.1.100
   H(+) + NADPH + a 3-oxo-docosapentaenoyl [acp] ⇌ NADP(+) + 3R-hydroxy-docosapentaenoyl [acp]  (intracellular)

212. MNXR20969_i, EC 1.1.1.100
   H(+) + a 3-oxo-cis-Δ9-hexadecenoyl-[acp] + NADPH ⇌ a 3R-hydroxy cis Δ9-hexadecenoyl-[acp] + NADP(+)  (intracellular)

213. MNXR20970_i, EC 4.2.1.59
   a 3R-hydroxy cis Δ9-hexadecenoyl-[acp] ⇌ a trans-Δ3-cis-Δ9-hexadecenoyl-[acp] + H2O  (intracellular)

214. MNXR23864_i, EC 1.1.1.100
   H(+) + NADPH + a 3-oxo-hexanoyl-[acp] ⇌ an (R)-3-hydroxyhexanoyl-[acp] + NADP(+)  (intracellular)

215. MNXR23865_i, EC 4.2.1.59
   H2O + a trans hex-2-enoyl-[acp] ⇌ an (R)-3-hydroxyhexanoyl-[acp]  (intracellular)

216. MNXR64086_i, EC 1.1.1.100
   H(+) + a cis-delta17-3-oxo-C36:1-[acp] + NADPH ⇌ a cis-delta17-3-hydroxyC36:1-[acp] + NADP(+)  (intracellular)

217. MNXR62733_i, EC 1.1.1.100
   H(+) + NADPH + 3-oxo-eicosatrienoyl-CoA ⇌ NADP(+) + 3-hydroxy-eicosatrienoyl-CoA  (intracellular)
   Genes: MetaCyc_GJC3_4375_MONOMER

218. MNXR23861_i, EC 1.1.1.100
   H(+) + NADPH + an acetoacetyl-[acp] ⇌ NADP(+) + a (R)-3-hydroxybutanoyl-[acp]  (intracellular)
   Genes: MetaCyc_GJC3_4375_MONOMER

219. MNXR20006_i, EC 4.2.1.59
   H2O + a crotonyl-[acp] ⇌ a (R)-3-hydroxybutanoyl-[acp]  (intracellular)

220. MNXR62989_i, EC 1.1.1.100
   H(+) + NADPH + 3-oxo-docosapentaenoyl-CoA ⇌ NADP(+) + 3-hydroxy-docosapentaenoyl-CoA  (intracellular)
   Genes: MetaCyc_GJC3_4375_MONOMER

221. RXN-14023
   glycolaldehyde + H(+) + NADPH ⇌ ethylene glycol + NADP(+)  (intracellular)
   Genes: MetaCyc_GJC3_335_MONOMER or MetaCyc_GJC3_4258_MONOMER

222. MNXR62516_i, EC 1.2.1.-
   H(+) + H(+) + apo-4'-lycopenoate + NADPH ⇌ apo-4'-lycopenal + H2O + NADP(+)  (intracellular)
   Genes: MetaCyc_GJC3_335_MONOMER or MetaCyc_GJC3_4258_MONOMER

223. MNXR21848_i
   all-trans-3,4-didehydrolycopene ⇌ apo-4'-lycopenal  (intracellular)
   Genes: MetaCyc_GJC3_13_MONOMER or MetaCyc_GJC3_361_MONOMER

224. MNXR1262_i
   H(+) + cobalt-precorrin-6A + NADPH ⇌ cobalt-precorrin-6B + NADP(+)  (intracellular)
   Genes: MetaCyc_GJC3_4119_MONOMER

225. MNXR17541_i, EC 2.1.1.-
   H(+) + S-adenosyl-L-homocysteine + cobalt-precorrin-7 ⇌ S-adenosyl-L-methionine + cobalt-precorrin-6B  (intracellular)

226. MNXR32316_i, EC 2.1.1.152
   H(+) + S-adenosyl-L-homocysteine + acetate + precorrin-6A ⇌ precorrin-5(8-) + S-adenosyl-L-methionine + H2O  (intracellular)

227. MNXR49698_i, EC 2.1.1.-
   S-adenosyl-L-homocysteine + a methylated methyl acceptor ⇌ S-adenosyl-L-methionine + a demethylated methyl acceptor  (intracellular)

228. MNXR24120_i, EC 2.4.99.17
   2 H(+) + an epoxyqueuosine34 in tRNA + adenine + L-methionine zwitterion ⇌ a 7-aminomethyl-7-deazaguanosine34 in tRNA + S-adenosyl-L-methionine  (intracellular)
   Genes: MetaCyc_GJC3_4469_MONOMER

229. MNXR63854_i, EC 2.4.2.29
   7-ammoniomethyl-7-deazaguanine + a guanine34 in tRNA ⇌ a 7-aminomethyl-7-deazaguanosine34 in tRNA + guanine  (intracellular)
   Genes: MetaCyc_GJC3_3338_MONOMER

230. MNXR62085_i, EC 2.4.2.29
   H(+) + queuine + a guanine34 in tRNA ⇌ guanine + queuosine at position 34 of a tRNA  (intracellular)
   Genes: MetaCyc_GJC3_3338_MONOMER

231. MNXR49556_i
   an epoxyqueuosine34 in tRNA ⇌ queuosine at position 34 of a tRNA  (intracellular)
   Genes: MetaCyc_GJC3_3242_MONOMER

232. MNXR1632_i, EC 2.1.1.64
   H(+) + S-adenosyl-L-homocysteine + ubiquinol-8 ⇌ S-adenosyl-L-methionine + 3-demethylubiquinol-8  (intracellular)

233. MNXR9218_i, EC 2.1.1.195
   2 H(+) + S-adenosyl-L-homocysteine + cobalt-precorrin-6A ⇌ S-adenosyl-L-methionine + cobalt-precorrin-5B  (intracellular)
   Genes: MetaCyc_GJC3_2431_MONOMER

234. MNXR9226_i, EC 3.7.1.12
   H2O + cobalt-precorrin-5A ⇌ H(+) + cobalt-precorrin-5B + acetaldehyde  (intracellular)
   Genes: MetaCyc_GJC3_2507_MONOMER

235. pyruvate carboxy-lyase (acetaldehyde-forming), EC 4.1.1.1, 4.1.1.7, 4.1.1.72, 4.1.1.74, 4.1.1.82
   H(+) + pyruvate ⇌ CO(2) + acetaldehyde  (intracellular)
   Genes: MetaCyc_GJC3_3994_MONOMER

236. 4-(phosphonooxy)threonine:NAD oxidoreductase, EC 1.1.1.262
   NADH(2-) + 3-ammonio-2-oxopropyl phosphate(1-) + CO(2) ⇌ 4-(phosphonooxy)-L-threonine + NAD(+)  (intracellular)
   Genes: MetaCyc_GJC3_2560_MONOMER

237. MNXR63912_i, EC 1.6.5.3, 1.6.5.9
   H(+) + NADH(2-) + L-glutamine residue ⇌ an ubiquinol + NAD(+)  (intracellular)
   Genes: MetaCyc_GJC3_1046_MONOMER or MetaCyc_GJC3_1047_MONOMER or MetaCyc_GJC3_1048_MONOMER or MetaCyc_GJC3_1074_MONOMER or MetaCyc_GJC3_1076_MONOMER or MetaCyc_GJC3_3730_MONOMER

238. MNXR62045_i, EC 1.6.5.3
   5 H(+) + NADH(2-) + L-glutamine residue ⇌ 4 H(+) + an ubiquinol + NAD(+)  (intracellular)
   Genes: MetaCyc_GJC3_93_MONOMER or MetaCyc_GJC3_96_MONOMER or MetaCyc_GJC3_1046_MONOMER or MetaCyc_GJC3_1047_MONOMER or MetaCyc_GJC3_1048_MONOMER or MetaCyc_GJC3_1074_MONOMER or MetaCyc_GJC3_1076_MONOMER or MetaCyc_GJC3_2932_MONOMER or MetaCyc_GJC3_3730_MONOMER

239. MNXR63948_i, EC 1.3.5.2, 1.3.99.11
   (S)-dihydroorotate + L-glutamine residue ⇌ an ubiquinol + orotate  (intracellular)
   Genes: MetaCyc_GJC3_185_MONOMER

240. MNXR61449_i, EC 1.10.2.2
   2 a reduced c-type cytochrome + L-glutamine residue ⇌ an ubiquinol + 2 ferricytochrome c  (intracellular)

241. MNXR64189_i, EC 1.3.5.1
   succinate(2-) + L-glutamine residue ⇌ an ubiquinol + fumarate(2-)  (intracellular)
   Genes: MetaCyc_GJC3_1894_MONOMER

242. MNXR63900_i, EC 1.1.5.3
   L-glutamine residue + sn-glycerol 3-phosphate(2-) ⇌ an ubiquinol + glycerone phosphate  (intracellular)

243. MNXR61961_i, EC 1.1.5.2
   beta-D-glucose + L-glutamine residue ⇌ an ubiquinol + D-glucono-1,5-lactone  (intracellular)

244. MNXR55084_i, EC 1.4.3.-, 1.4.3.16
   H(+) + succinate(2-) + Iminoaspartate ⇌ L-aspartate(1-) + fumarate(2-)  (intracellular)
   Genes: MetaCyc_GJC3_726_MONOMER

245. MNXR61920_i, EC 1.1.2.4
   2 H(+) + 2 a reduced c-type cytochrome + pyruvate ⇌ 2 ferricytochrome c + (R)-lactate  (intracellular)
   Genes: MetaCyc_GJC3_856_MONOMER

246. MNXR61914_i, EC 1.9.3.1
   2 H2O + 4 ferricytochrome c ⇌ 4 a reduced c-type cytochrome + dioxygen  (intracellular)
   Genes: MetaCyc_GJC3_587_MONOMER or MetaCyc_GJC3_588_MONOMER or MetaCyc_GJC3_589_MONOMER

247. RXN-13836
   a 7-hydroxy-long-chain acyl-[acp]: + a reduced flavodoxin + dioxygen ⇌ a 7,8-dihydroxy-long-chain acyl-[acp]: + an oxidized flavodoxin + H2O  (intracellular)

248. RXN-13835
   acyl-[acyl-carrier protein] + a reduced flavodoxin + dioxygen ⇌ a 7-hydroxy-long-chain acyl-[acp]: + an oxidized flavodoxin + H2O  (intracellular)

249. MNXR24363_i
   H2O + dCTP(3-) + an oxidized flavodoxin ⇌ a reduced flavodoxin + CTP(3-)  (intracellular)

250. MNXR24364_i
   H2O + an oxidized flavodoxin + dUTP(3-) ⇌ UTP (3-) + a reduced flavodoxin  (intracellular)

251. MNXR24365_i
   H2O + dATP + an oxidized flavodoxin ⇌ ATP + a reduced flavodoxin  (intracellular)

252. CTP:N-acylneuraminate cytidylyltransferase, EC 2.7.7.43
   diphosphate(3-) + CMP-N-acyl-beta-neuraminate ⇌ N-acylneuraminate + CTP(3-)  (intracellular)
   Genes: MetaCyc_GJC3_52_MONOMER or MetaCyc_GJC3_293_MONOMER

253. MNXR63932_i, EC 2.7.7.41
   H(+) + a 1,2-diacylglycerol-3-phosphate + CTP(3-) ⇌ diphosphate(3-) + a CDP-2,3,4-saturated-diacylglycerol  (intracellular)
   Genes: MetaCyc_GJC3_2303_MONOMER or MetaCyc_GJC3_3257_MONOMER

254. MNXR62071_i, EC 2.7.7.19
   ATP + messenger RNA ⇌ diphosphate(3-) + messenger RNA  (intracellular)
   Genes: MetaCyc_GJC3_2010_MONOMER or MetaCyc_GJC3_3839_MONOMER

255. geranylgeranyl-diphosphate:geranylgeranyl-diphosphate geranylgeranyltransferase, EC 2.5.1.-, 2.5.1.99
   2 Geranylgeranyl diphosphate ⇌ 2 diphosphate(3-) + all-trans-phytoene  (intracellular)
   Genes: MetaCyc_GJC3_522_MONOMER

256. MNXR63715_i, EC 2.5.1.39
   4-hydroxybenzoate + all-trans-Heptaprenyl diphosphate ⇌ diphosphate(3-) + 3-heptaprenyl-4-hydroxybenzoate  (intracellular)
   Genes: MetaCyc_GJC3_3778_MONOMER

257. MNXR24126_i
   diphosphate(3-) + AMP + a tRNA 2-thiouridine34 + a [TusE sulfur carrier protein]-L-cysteine ⇌ a tRNA uridine34 + a [TusE sulfur carrier protein]-S-sulfanylcysteine + ATP  (intracellular)
   Genes: MetaCyc_GJC3_2595_MONOMER

258. MNXR56197_i, EC 2.5.1.39
   H(+) + diphosphate(3-) + 3-decaprenyl-4-hydroxybenzoate ⇌ 4-hydroxybenzoate + all-trans-decaprenyl diphosphate  (intracellular)
   Genes: MetaCyc_GJC3_3778_MONOMER

259. MNXR21421_i, EC 2.5.1.39
   4-hydroxybenzoate + a polyisoprenyl diphosphate ⇌ diphosphate(3-) + a 4-hydroxy-3-polyprenylbenzoate  (intracellular)
   Genes: MetaCyc_GJC3_3778_MONOMER

260. MNXR24017_i, EC 2.7.7.73
   diphosphate(3-) + a carboxy-adenylated-[ThiS sulfur-carrier protein] ⇌ a ThiS sulfur-carrier protein + ATP  (intracellular)

261. MNXR24802_i, EC 2.8.1.10
   2-iminoacetate + 1-deoxy-D-xylulose 5-phosphate(2-) + a thiocarboxy-adenylated-[ThiS-Protein] ⇌ a ThiS sulfur-carrier protein + 2 H2O + (R,Z)- 2-(2-carboxy-4-methylthiazol-5(2H)-ylidene)ethyl phosphate  (intracellular)

262. GTP:GTP guanylyltransferase, EC 2.7.7.65
   2 diphosphate(3-) + c-di-GMP(2-) ⇌ 2 GTP  (intracellular)
   Genes: MetaCyc_GJC3_2_MONOMER or MetaCyc_GJC3_544_MONOMER or MetaCyc_GJC3_959_MONOMER or MetaCyc_GJC3_1747_MONOMER or MetaCyc_GJC3_1867_MONOMER or MetaCyc_GJC3_3480_MONOMER or MetaCyc_GJC3_3481_MONOMER

263. MNXR24304_i, EC 2.1.3.-
   diphosphate(3-) + AMP + MONOMER0-4166 + phosphate ⇌ carbamoyl phosphate(2-) + EG10487-MONOMER + ATP  (intracellular)
   Genes: MetaCyc_GJC3_2548_MONOMER

264. MNXR20176_i, EC 6.3.4.15
   a biotinylated [BCCP monomer] + diphosphate(3-) + AMP ⇌ a [biotin-carboxyl-carrier protein monomer] + ATP + biotin  (intracellular)
   Genes: MetaCyc_GJC3_3365_MONOMER or MetaCyc_GJC3_3391_MONOMER

265. MNXR49040_i, EC 2.8.1.6
   H(+) + biotin + 2 5'-deoxyadenosine + 2 L-methionine zwitterion + an unsulfurated sulfur acceptor ⇌ dethiobiotin(1-) + 2 S-adenosyl-L-methionine + S-sulfanyl-[acceptor]  (intracellular)
   Genes: MetaCyc_GJC3_141_MONOMER

266. MNXR49618_i
   an L-cysteine desulfurase + S-sulfanyl-[acceptor] ⇌ an [L-cysteine desulfurase]-S-sulfanyl-L-cysteine + a sulfur acceptor  (intracellular)
   Genes: MetaCyc_GJC3_432_MONOMER or MetaCyc_GJC3_1100_MONOMER or MetaCyc_GJC3_1822_MONOMER

267. MNXR22265_i
   AMP + an L-cysteine desulfurase + a thiocarboxy-adenylated-[ThiS-Protein] ⇌ an [L-cysteine desulfurase]-S-sulfanyl-L-cysteine + a carboxy-adenylated-[ThiS sulfur-carrier protein]  (intracellular)

268. MNXR24160_i, EC 2.8.1.7
   L-cysteine zwitterion + an L-cysteine desulfurase ⇌ L-alanine zwitterion + an [L-cysteine desulfurase]-S-sulfanyl-L-cysteine  (intracellular)
   Genes: MetaCyc_GJC3_432_MONOMER or MetaCyc_GJC3_1100_MONOMER or MetaCyc_GJC3_1822_MONOMER

269. MNXR22178_i, EC 2.8.1.11
   a carboxy-adenylated small subunit of molybdopterin synthase + an [L-cysteine desulfurase]-S-sulfanyl-L-cysteine ⇌ a thiocarboxylated small subunit of molybdopterin synthase + AMP + an L-cysteine desulfurase  (intracellular)

270. MNXR63500_i, EC 2.8.1.12
   2 a small subunit of molybdopterin synthase + molybdopterin(3-) ⇌ 2 a thiocarboxylated small subunit of molybdopterin synthase + precursor Z + H2O  (intracellular)
   Genes: MetaCyc_GJC3_803_MONOMER

271. MNXR9544_i, EC 4.1.99.18
   diphosphate(3-) + precursor Z ⇌ GTP  (intracellular)
   Genes: MetaCyc_GJC3_1808_MONOMER

272. MNXR62633_i, EC 2.8.1.7
   H(+) + L-cysteine zwitterion + a sulfur acceptor ⇌ L-alanine zwitterion + S-sulfanyl-[acceptor]  (intracellular)
   Genes: MetaCyc_GJC3_432_MONOMER or MetaCyc_GJC3_1100_MONOMER or MetaCyc_GJC3_1822_MONOMER

273. MNXR49860_i, EC 2.8.1.-
   H(+) + S-adenosyl-L-homocysteine + 5'-deoxyadenosine + L-methionine zwitterion + an unsulfurated sulfur acceptor + 2-methylthio-N-6-isopentyl adenosine-37 tRNA ⇌ 2 S-adenosyl-L-methionine + N-6-isopentyl adenosine-37 tRNA + S-sulfanyl-[acceptor]  (intracellular)
   Genes: MetaCyc_GJC3_2859_MONOMER

274. MNXR24116_i
   H(+) + S-adenosyl-L-homocysteine + a [protein]-N5-methyl-L-glutamine ⇌ S-adenosyl-L-methionine + a [protein]-L-glutamine  (intracellular)
   Genes: MetaCyc_GJC3_3208_MONOMER

275. MNXR61515_i, EC 2.3.2.13
   an alkylamine + a [protein]-L-glutamine ⇌ NH4(+) + a protein-N5-alkylglutamine  (intracellular)
   Genes: MetaCyc_GJC3_1125_MONOMER or MetaCyc_GJC3_3792_MONOMER or MetaCyc_GJC3_4540_MONOMER

276. MNXR24226_i
   H(+) + NH4(+) ⇌ NH4(+)  (intracellular)

277. MNXR49349_i, EC 3.5.3.15
   H2O + a [protein]-L-arginine ⇌ NH4(+) + a [protein]-L-citrulline  (intracellular)
   Genes: MetaCyc_GJC3_2187_MONOMER

278. MNXR37222_i, EC 2.5.1.61
   4 H(+) + H2O + 4 porphobilinogen(1-) ⇌ 4 H(+) + 4 NH4(+) + hydroxymethylbilane  (intracellular)
   Genes: MetaCyc_GJC3_2045_MONOMER

279. MNXR32575_i, EC 4.2.1.75
   H2O + uroporphyrinogen III(8-) ⇌ hydroxymethylbilane  (intracellular)
   Genes: MetaCyc_GJC3_1063_MONOMER

280. MNXR62931_i, EC 1.4.3.19
   H(+) + 2-iminoacetate + H2O ⇌ NH4(+) + glyoxylate  (intracellular)

281. sarcosine:oxygen oxidoreductase (deaminating), EC 1.4.3.19
   H2O + sarcosine + dioxygen ⇌ hydrogen peroxide + methylammonium + glyoxylate  (intracellular)
   Genes: MetaCyc_GJC3_4198_MONOMER

282. N-ethylglycine:oxygen oxidoreductase (deaminating), EC 1.4.3.19
   H2O + N-ethylglycine zwitterion + dioxygen ⇌ hydrogen peroxide + glyoxylate + ethylamine  (intracellular)
   Genes: MetaCyc_GJC3_4198_MONOMER

283. D-alanine:oxygen oxidoreductase (deaminating), EC 1.4.3.19, 1.4.3.3
   NH4(+) + hydrogen peroxide + pyruvate ⇌ D-alanine zwitterion + H2O + dioxygen  (intracellular)
   Genes: MetaCyc_GJC3_4198_MONOMER

284. MNXR62278_i, EC 3.4.16.4
   H(+) + a peptidoglycan with D,D cross-link (S. aureus) + 4 D-alanine zwitterion + Undecaprenyl diphosphate ⇌ 2 a peptidoglycan dimer (S. aureus) + 3 H2O  (intracellular)
   Genes: MetaCyc_GJC3_415_MONOMER

285. MNXR62347_i, EC 2.4.1.129
   H(+) + a peptidoglycan dimer (S. aureus) + Undecaprenyl diphosphate ⇌ 2 undecaprenyldiphospho-N-acetyl-(N-acetylglucosaminyl)muramoyl-L-alanyl-D-isoglutaminyl-(glycyl)5-L-lysyl-D-alanyl-D-alanine  (intracellular)
   Genes: MetaCyc_GJC3_571_MONOMER or MetaCyc_GJC3_1207_MONOMER

286. MNXR19851_i, EC 3.4.16.4
   D-alanine zwitterion + a N-acetylglucosamine--N-acetylmuramyl-(tetrapeptide) pyrophosphoryl-undecaprenol ⇌ a lipid II + H2O  (intracellular)
   Genes: MetaCyc_GJC3_415_MONOMER

287. MNXR62358_i, EC 3.4.16.4
   H(+) + a peptidoglycan with D,D cross-link (E. faecium) + 4 D-alanine zwitterion + Undecaprenyl diphosphate ⇌ 2 a peptidoglycan dimer (E. faeciums) + 3 H2O  (intracellular)
   Genes: MetaCyc_GJC3_415_MONOMER

288. MNXR62357_i, EC 2.4.1.129
   H(+) + a peptidoglycan dimer (E. faeciums) + Undecaprenyl diphosphate ⇌ 2 N-acetylmuramoyl-L-alanyl-D-isoglutaminyl-N-(β-D-asparaginyl)-L-lysyl-D-alanyl-D-alanine-diphosphoundecaprenyl-N-acetylglucosamine  (intracellular)
   Genes: MetaCyc_GJC3_571_MONOMER or MetaCyc_GJC3_1207_MONOMER

289. MNXR21397_i, EC 6.3.1.-
   H(+) + diphosphate(3-) + N-acetylmuramoyl-L-alanyl-D-isoglutaminyl-N-(β-D-asparaginyl)-L-lysyl-D-alanyl-D-alanine-diphosphoundecaprenyl-N-acetylglucosamine + AMP ⇌ N-acetylmuramoyl-L-alanyl-D-isoglutaminyl-N-(β-D-asparatyl)-L-lysyl-D-alanyl-D-alanine-diphosphoundecaprenyl-N-acetylglucosamine + NH4(+) + ATP  (intracellular)
   Genes: MetaCyc_GJC3_3977_MONOMER

290. ammonia:acceptor oxidoreductase, EC 1.7.99.1
   AH2 + hydroxylamine ⇌ NH4(+) + H2O + an oxidized electron acceptor  (intracellular)
   Genes: MetaCyc_GJC3_850_MONOMER

291. MNXR58323_i, EC 1.14.19.-, 1.14.19.6
   2 H2O + linoleate + an oxidized electron acceptor ⇌ AH2 + oleate + dioxygen  (intracellular)
   Genes: MetaCyc_GJC3_1659_MONOMER or MetaCyc_GJC3_2641_MONOMER or MetaCyc_GJC3_3328_MONOMER

292. AMP,sulfite:acceptor oxidoreductase (adenosine-5'-phosphosulfate-forming), EC 1.8.99.2
   2 H(+) + AMP + HSO(3)(-) + an oxidized electron acceptor ⇌ AH2 + adenosine 5'-phosphosulfate  (intracellular)
   Genes: MetaCyc_GJC3_1894_MONOMER

293. MNXR61977_i, EC 1.14.99.3
   2 H(+) + 3 AH2 + heme b + 3 dioxygen ⇌ Fe(2+) + 3 H2O + biliverdin(2-) + carbon monoxide + 3 an oxidized electron acceptor  (intracellular)
   Genes: MetaCyc_GJC3_98_MONOMER or MetaCyc_GJC3_1423_MONOMER

294. MNXR57227_i, EC 1.13.11.53
   H(+) + 3-(methylthio)propionate + formate + carbon monoxide ⇌ dioxygen + 1,2-dihydroxy-3-keto-5-methylthiopentene  (intracellular)
   Genes: MetaCyc_GJC3_1184_MONOMER

295. alkane,reduced-flavoprotein:oxygen oxidoreductase (RH-hydroxylating), EC 1.14.14.1
   H2O + an oxidized flavoprotein + a primary alcohol ⇌ a reduced flavoprotein + A + dioxygen  (intracellular)
   Genes: MetaCyc_GJC3_1147_MONOMER or MetaCyc_GJC3_1395_MONOMER or MetaCyc_GJC3_1731_MONOMER or MetaCyc_GJC3_1932_MONOMER or MetaCyc_GJC3_2205_MONOMER or MetaCyc_GJC3_3038_MONOMER or MetaCyc_GJC3_3713_MONOMER

296. MNXR61702_i, EC 3.2.1.24
   A + alpha-D-mannose ⇌ H2O + alpha-D-mannoside  (intracellular)
   Genes: MetaCyc_GJC3_3705_MONOMER

297. MNXR37809_i, EC 1.13.11.11, 1.13.11.52
   2 H(+) + dioxygen + L-tryptophan zwitterion ⇌ N-formylkynurenine  (intracellular)

298. MNXR37029_i, EC 3.5.1.9
   H2O + N-formylkynurenine ⇌ 3 H(+) + L-kynurenine zwitterion + formate  (intracellular)
   Genes: MetaCyc_GJC3_47_MONOMER

299. GTP 7,8-8,9-dihydrolase, EC 3.5.4.16
   H2O + GTP ⇌ H(+) + formate + 7,8-dihydroneopterin 3'-triphosphate(4-)  (intracellular)
   Genes: MetaCyc_GJC3_895_MONOMER or MetaCyc_GJC3_945_MONOMER

300. Formyl-L-methionyl peptide amidohydrolase, EC 3.5.1.88
   H2O + formyl-L-methionyl peptide ⇌ H(+) + formate + methionyl peptide  (intracellular)
   Genes: MetaCyc_GJC3_4058_MONOMER or MetaCyc_GJC3_4559_MONOMER

301. glycinamide ribonucleotide transformylase, EC 2.1.2.-
   H(+) + N(2)-formyl-N(1)-(5-phospho-D-ribosyl)glycinamide(2-) + ADP + phosphate ⇌ ATP + formate + N(1)-(5-phospho-D-ribosyl)glycinamide(1-)  (intracellular)
   Genes: MetaCyc_GJC3_1137_MONOMER

302. R09094
   H(+) + formate ⇌ CO(2) + H2  (intracellular)
   Genes: MetaCyc_GJC3_3685_MONOMER

303. MNXR20554_i, EC 1.2.4.4
   (S)-3-methyl-2-oxovalerate + an [apo BCAA dehydrogenase E2 protein] N6-lipoyl-L-lysine ⇌ [lipoamide acyltransferase] N6-S-[2-methylbutanoyl]dihydrolipoyl-L-lysine + CO(2)  (intracellular)
   Genes: MetaCyc_GJC3_1270_MONOMER

304. MNXR63219_i
   H(+) + a 2(R)-hydroperoxy fatty acid ⇌ CO(2) + H2O + fatty aldehyde  (intracellular)

305. MNXR64144_i, EC 1.2.1.-
   H2O + fatty aldehyde + NAD(+) ⇌ 2 H(+) + NADH(2-) + a 2,3,4-saturated fatty acid  (intracellular)

306. MNXR23952_i, EC 1.3.1.9
   H(+) + NADH(2-) + a trans dodec-2-enoyl-[acp] ⇌ a dodecanoyl-[acp] + NAD(+)  (intracellular)

307. MNXR63796_i, EC 2.3.1.41
   H(+) + a dodecanoyl-[acp] + malonyl-CoA ⇌ CoA + CO(2) + a 3-oxo-myristoyl-[acp]  (intracellular)
   Genes: MetaCyc_GJC3_3123_MONOMER or MetaCyc_GJC3_3128_MONOMER

308. MNXR37884_i, EC 2.3.1.41
   CO(2) + a 3-oxo-myristoyl-[acp] + holo-[acyl-carrier protein] ⇌ a dodecanoyl-[acp] + a malonyl-[acp]  (intracellular)

309. MNXR64084_i, EC 2.3.1.41
   a cis-delta15-C34:1-[acp] + a malonyl-[acp] ⇌ a cis-delta17-3-oxo-C36:1-[acp] + CO(2) + holo-[acyl-carrier protein]  (intracellular)

310. MNXR64033_i, EC 2.3.1.41
   a cis-delta7-C26:1-[acp] + a malonyl-[acp] ⇌ a cis-delta9-3-oxo-C28:1-[acp] + CO(2) + holo-[acyl-carrier protein]  (intracellular)

311. MNXR37880_i, EC 2.3.1.41
   CO(2) + a 3-oxo-hexanoyl-[acp] + holo-[acyl-carrier protein] ⇌ a butyryl-[acp] + a malonyl-[acp]  (intracellular)

312. MNXR23948_i, EC 1.3.1.9
   H(+) + NADH(2-) + a crotonyl-[acp] ⇌ a butyryl-[acp] + NAD(+)  (intracellular)

313. MNXR63792_i, EC 2.3.1.41
   H(+) + a butyryl-[acp] + malonyl-CoA ⇌ CoA + CO(2) + a 3-oxo-hexanoyl-[acp]  (intracellular)
   Genes: MetaCyc_GJC3_3123_MONOMER or MetaCyc_GJC3_3128_MONOMER

314. phytanoyl-CoA, 2-oxoglutarate:oxygen oxidoreductase (2-hydroxylating), EC 1.14.11.18
   CO(2) + succinate(2-) + 2-hydroxyphytanoyl-CoA(4-) ⇌ 2-oxoglutarate + dioxygen + phytanoyl-CoA(4-)  (intracellular)
   Genes: MetaCyc_GJC3_110_MONOMER or MetaCyc_GJC3_2249_MONOMER

315. MNXR64142_i, EC 1.14.11.-
   CO(2) + succinate(2-) + a 2-hydroxy-3-methyl-branched 2,3,4-saturated fatty acyl-CoA ⇌ 2-oxoglutarate + dioxygen + a 3-methyl-branched 2,3,4-saturated fatty acyl-CoA  (intracellular)
   Genes: MetaCyc_GJC3_110_MONOMER or MetaCyc_GJC3_2249_MONOMER

316. 2-oxoglutarate:oxygen oxidoreductase (decarboxylating, ethylene-forming), EC 1.13.12.19
   2 H(+) + 2-oxoglutarate + dioxygen ⇌ 3 CO(2) + H2O + ethene  (intracellular)

317. MNXR63793_i, EC 2.3.1.41
   H(+) + a hexanoyl-[acp] + malonyl-CoA ⇌ CoA + CO(2) + a 3-oxo-octanoyl-[acp]  (intracellular)
   Genes: MetaCyc_GJC3_3123_MONOMER or MetaCyc_GJC3_3128_MONOMER

318. MNXR37881_i, EC 2.3.1.41
   CO(2) + a 3-oxo-octanoyl-[acp] + holo-[acyl-carrier protein] ⇌ a malonyl-[acp] + a hexanoyl-[acp]  (intracellular)

319. RXN3O-1803
   a palmitoyl-[acp] + a malonyl-[acp] ⇌ a 3-oxo-stearoyl-[acp] + CO(2) + holo-[acyl-carrier protein]  (intracellular)

320. MNXR63989_i, EC 2.3.1.181
   an octanoyl-[acp] + lipoylprotein ⇌ a [lipoyl-carrier protein] N6-octanoyl-L-lysine + holo-[acyl-carrier protein]  (intracellular)
   Genes: MetaCyc_GJC3_3253_MONOMER

321. MNXR62756_i, EC 2.3.1.-
   a [glycine-cleavage complex H protein] N6-octanoyl-L-lysine + lipoylprotein ⇌ a [lipoyl-carrier protein] N6-octanoyl-L-lysine + glycine cleavage system lipoyl carrier  (intracellular)

322. MNXR63877_i
   ATP + octanoate + lipoylprotein ⇌ diphosphate(3-) + AMP + a [lipoyl-carrier protein] N6-octanoyl-L-lysine  (intracellular)

323. MNXR63990_i, EC 2.8.1.8
   2 5'-deoxyadenosine + 2 L-methionine zwitterion + a [lipoyl-carrier protein] N6-lipoyl-L-lysine ⇌ 2 S-adenosyl-L-methionine + a [lipoyl-carrier protein] N6-octanoyl-L-lysine + 2 hydrogen sulfide  (intracellular)
   Genes: MetaCyc_GJC3_2567_MONOMER or MetaCyc_GJC3_3186_MONOMER

324. R02961, EC 2.1.1.72
   H(+) + DNA-6-Methyl-Amino-Purines + S-adenosyl-L-homocysteine ⇌ DNA-Adenines + S-adenosyl-L-methionine  (intracellular)
   Genes: MetaCyc_GJC3_3869_MONOMER or MetaCyc_GJC3_3396_MONOMER

325. MNXR57541_i, EC 2.1.1.221
   H(+) + S-adenosyl-L-homocysteine + N1-methylguanine9 in tRNA ⇌ guanine9 in tRNA + S-adenosyl-L-methionine  (intracellular)
   Genes: MetaCyc_GJC3_991_MONOMER

326. MNXR57540_i, EC 2.1.1.228
   H(+) + S-adenosyl-L-homocysteine + N1-methylguanine37 in tRNA ⇌ guanine37 in tRNA + S-adenosyl-L-methionine  (intracellular)
   Genes: MetaCyc_GJC3_991_MONOMER